1423.0 (lanl/friendlyNets): Ascorbate and aldarate metabolism
Organism: Bacillus subtilis
4 reactions and 3 genes.
The model file names no subsystems; reactions are grouped by the subsystem or pathway that their identifiers have in BiGG, VMH, KEGG or MetaCyc, so a group may be only a fragment of its pathway.

1. galactarate hydro-lyase (5-dehydro-4-deoxy-D-glucarate-forming) (rxn03887_c0), EC 4.2.1.42
   D-Mucic acid -> 5-Dehydro-4-deoxy-D-glucarate + H2O  (cytosol)
   Genes: WP_264099438.1

2. 5-Dehydro-4-deoxy-D-glucarate hydro-lyase (decarboxylating) (rxn01634_c0), EC 4.2.1.41
   H+ + 5-Dehydro-4-deoxy-D-glucarate -> 2,5-Dioxopentanoate + H2O + CO2  (cytosol)
   Genes: WP_003246372.1

3. D-glucarate hydro-lyase (rxn07845_c0), EC 4.2.1.40
   D-Glucarate -> 2-Dehydro-3-deoxy-D-glucarate + H2O  (cytosol)
   Genes: WP_213385863.1

4. D-Glucarate hydro-lyase (rxn01989_c0), EC 4.2.1.40
   D-Glucarate -> H2O + 5-Dehydro-4-deoxy-D-glucarate  (cytosol)
   Genes: WP_213385863.1

Genes: WP_264099438.1, WP_003246372.1, WP_213385863.1